Model Exported from COBRA Toolbox (emilpaulitz/PCM): MetaCyc:L-arginine degradation VI (arginase 2 pathway)
Organism: an organism or community that the file does not name
6 reactions and 1 gene.

- H2O, water + L-Arginine + 0.00931979 prot_Q9ZPF5 -> L-Ornithine + Urea in the chloroplast. L-arginine amidinohydrolase (EC 3.5.3.1), encoded by At4g08870. Imported from aragem model, gpr from Uniprot
- L-Ornithine + Urea + 0.00931979 prot_Q9ZPF5 -> H2O, water + L-Arginine in the chloroplast. L-arginine amidinohydrolase (reversible) (EC 3.5.3.1), encoded by At4g08870. Imported from aragem model, gpr from Uniprot
- H2O, water + H+, proton + (S)-1-pyrroline-5-carboxylate -> L-glutamic in the chloroplast. (spontaneous) (reversible), no gene assigned.
- Glutamate + L-glutamic + 0.44804 prot_standard -> alpha-Ketoglutarate, 2-Oxoglutarate + L-Ornithine + H+, proton in the chloroplast. L-ornithine:2-oxo-acid aminotransferase (reversible) (EC 2.6.1.13), no gene assigned. Evidence and GPR from Uniprot or BRENDA
- alpha-Ketoglutarate, 2-Oxoglutarate + L-Ornithine + H+, proton + 0.44804 prot_standard -> Glutamate + L-glutamic in the chloroplast. L-ornithine:2-oxo-acid aminotransferase (EC 2.6.1.13), no gene assigned. Evidence and GPR from Uniprot or BRENDA
- L-glutamic -> H2O, water + H+, proton + (S)-1-pyrroline-5-carboxylate in the chloroplast. (spontaneous), no gene assigned.